Reactions with no subsystem in Roseburia intestinalis M50/1 (part 1 of 3)
Subsystem of Roseburia_intestinalis_M50/1_SEED_model (LuisSoares/MMinte), a genome-scale metabolic model of Roseburia intestinalis M50/1. It holds 352 reactions and 358 genes.

1. Acyl carrier protein acetyltransferase (rxn05457_c0)
   CoA + Myristoyl-ACP <-> Myristoyl-CoA + ACP  (cytosol_0)
   Genes: fig|657315.3.peg.3122 or RefSeq.657315.3.FP929049.CDS.163895.164821.fwd

2. stearyl-ACP:[acyl-carrier-protein] transferase (rxn05459_c0), EC 2.3.1.3
   CoA + H+ + Octodecanoyl-ACP <-> strcoa + ACP  (cytosol_0)
   Genes: fig|657315.3.peg.3122 or RefSeq.657315.3.FP929049.CDS.163895.164821.fwd

3. 13-methyl-tetra-decanoyl-ACP:[acyl-carrier-protein] transferase (rxn05453_c0), EC 2.3.1.0
   CoA + 2 H+ + 13-methyl-tetra-decanoyl-ACP <-> fa3coa + ACP  (cytosol_0)
   Genes: fig|657315.3.peg.3122 or RefSeq.657315.3.FP929049.CDS.163895.164821.fwd

4. 2-methylbutanoyl-CoA:[acyl-carrier-protein] transferase (rxn05358_c0), EC 2.3.1.0
   2-Methylbutyryl-CoA + ACP <-> CoA + H+ + 2-methylbutyryl-ACP  (cytosol_0)
   Genes: fig|657315.3.peg.3122 or RefSeq.657315.3.FP929049.CDS.163895.164821.fwd

5. 4-methyl-3-oxo-hexanoyl-ACP:malonyl-[acyl-carrier-protein] C-acyltransferase (decarboxylating) (rxn05359_c0), EC 2.3.1.0
   Malonyl-acyl-carrierprotein- + 2-methylbutyryl-ACP -> CO2 + ACP + 4-methyl-3-oxo-hexanoyl-ACP  (cytosol_0)
   Genes: fig|657315.3.peg.6 and unknown gene

6. 2-methylpropionyl-CoA:[acyl-carrier-protein] transferase (rxn05408_c0), EC 2.3.1.0
   Isobutyryl-CoA + ACP <-> CoA + H+ + isobutyryl-ACP  (cytosol_0)
   Genes: fig|657315.3.peg.3122 or RefSeq.657315.3.FP929049.CDS.163895.164821.fwd

7. 2-methylpropionyl-ACP:malonyl-[acyl-carrier-protein] C-acyltransferase (decarboxylating) (rxn05409_c0), EC 2.3.1.0
   Malonyl-acyl-carrierprotein- + isobutyryl-ACP -> CO2 + ACP + 4-methyl-3-oxo-pentanoyl-ACP  (cytosol_0)
   Genes: fig|657315.3.peg.6 and unknown gene

8. 14-methyl-hexa-decanoyl-ACP:[acyl-carrier-protein] transferase (rxn05452_c0), EC 2.3.1.0
   CoA + 2 H+ + 14-methyl-hexa-decanoyl-ACP <-> fa12coa + ACP  (cytosol_0)
   Genes: fig|657315.3.peg.3122 or RefSeq.657315.3.FP929049.CDS.163895.164821.fwd

9. anteisoheptadecanoyl-glycerol-3-phosphate O-acyltransferase (rxn10206_c0), EC 2.3.1.15
   fa12coa + Glycerol-3-phosphate -> 1-anteisoheptadecanoyl-sn-glycerol 3-phosphate + CoA  (cytosol_0)
   Genes: unknown gene

10. anteisoheptadecanoyl-1-acylglycerol-3-phosphate O-acyltransferase (rxn10215_c0), EC 2.3.1.51
   1-anteisoheptadecanoyl-sn-glycerol 3-phosphate + fa12coa -> H+ + 1,2-dianteisoheptadecanoyl-sn-glycerol 3-phosphate + CoA  (cytosol_0)
   Genes: unknown gene

11. anteisoheptadecanoyl-phosphatidate cytidylyltransferase (rxn10221_c0), EC 2.7.7.41
   CTP + 1,2-dianteisoheptadecanoyl-sn-glycerol 3-phosphate <-> PPi + H+ + CDP-1,2-dianteisoheptadecanoylglycerol  (cytosol_0)
   Genes: fig|657315.3.peg.3271

12. anteisoheptadecanoyl-CDPdiacylglycerol:sn-glycerol-3-phosphate 3-phosphatidyltransferase (rxn10260_c0), EC 2.7.8.5
   Glycerol-3-phosphate + CDP-1,2-dianteisoheptadecanoylglycerol <-> CMP + Dianteisoheptadecanoylphosphatidylglycerophosphate  (cytosol_0)
   Genes: fig|657315.3.peg.1633 or RefSeq.657315.3.FP929049.CDS.2367547.2368089.rev or fig|657315.3.peg.3487

13. anteisoheptadecanoyl-Phosphatidylglycerophosphate phosphohydrolase (rxn10266_c0), EC 3.1.3.27
   H2O + Dianteisoheptadecanoylphosphatidylglycerophosphate -> Phosphate + H+ + Dianteisoheptadecanoylphosphatidylglycerol  (cytosol_0)
   Genes: fig|657315.3.peg.1977

14. anteisoheptadecanoyl-cardiolipin synthase (rxn10338_c0)
   2 Dianteisoheptadecanoylphosphatidylglycerol <-> Glycerol + Anteisoheptadecanoylcardiolipin (B. subtilis)  (cytosol_0)
   Genes: fig|657315.3.peg.1626 or fig|657315.3.peg.3309 or fig|657315.3.peg.1634 or fig|657315.3.peg.1080

15. stearoyl-cardiolipin synthase (rxn10336_c0)
   2 Phosphatidylglycerol dioctadecanoyl <-> Glycerol + Stearoylcardiolipin (B. subtilis)  (cytosol_0)
   Genes: fig|657315.3.peg.1626 or fig|657315.3.peg.3309 or fig|657315.3.peg.1634 or fig|657315.3.peg.1080

16. isoheptadecanoyl-cardiolipin synthase (rxn10337_c0)
   2 Diisoheptadecanoylphosphatidylglycerol <-> Glycerol + Isoheptadecanoylcardiolipin (B. subtilis)  (cytosol_0)
   Genes: fig|657315.3.peg.1626 or fig|657315.3.peg.3309 or fig|657315.3.peg.1634 or fig|657315.3.peg.1080

17. myristoyl-cardiolipin synthase (rxn10335_c0)
   2 Phosphatidylglycerol ditetradecanoyl <-> Glycerol + Myristoylcardiolipin (B. subtilis)  (cytosol_0)
   Genes: fig|657315.3.peg.1626 or fig|657315.3.peg.3309 or fig|657315.3.peg.1634 or fig|657315.3.peg.1080

18. isohexadecanoyl-cardiolipin synthase (rxn10342_c0)
   2 Diisohexadecanoylphosphatidylglycerol <-> Glycerol + Isohexadecanoylcardiolipin (B. subtilis)  (cytosol_0)
   Genes: fig|657315.3.peg.1626 or fig|657315.3.peg.3309 or fig|657315.3.peg.1634 or fig|657315.3.peg.1080

19. isopentadecanoyl-cardiolipin synthase (rxn10340_c0)
   2 Diisopentadecanoylphosphatidylglycerol <-> Glycerol + Isopentadecanoylcardiolipin (B. subtilis)  (cytosol_0)
   Genes: fig|657315.3.peg.1626 or fig|657315.3.peg.3309 or fig|657315.3.peg.1634 or fig|657315.3.peg.1080

20. palmitoyl-cardiolipin synthase (rxn10334_c0)
   2 Phosphatidylglycerol dihexadecanoyl <-> Glycerol + Palmitoylcardiolipin (B. subtilis)  (cytosol_0)
   Genes: fig|657315.3.peg.1626 or fig|657315.3.peg.3309 or fig|657315.3.peg.1634 or fig|657315.3.peg.1080

21. isotetradecanoyl-cardiolipin synthase (rxn10339_c0)
   2 Diisotetradecanoylphosphatidylglycerol <-> Glycerol + Isotetradecanoylcardiolipin (B. subtilis)  (cytosol_0)
   Genes: fig|657315.3.peg.1626 or fig|657315.3.peg.3309 or fig|657315.3.peg.1634 or fig|657315.3.peg.1080

22. anteisopentadecanoyl-cardiolipin synthase (rxn10341_c0)
   2 Dianteisopentadecanoylphosphatidylglycerol <-> Glycerol + Anteisopentadecanoylcardiolipin (B. subtilis)  (cytosol_0)
   Genes: fig|657315.3.peg.1626 or fig|657315.3.peg.3309 or fig|657315.3.peg.1634 or fig|657315.3.peg.1080

23. GramNegativeBiomass auto biomass (biomass0)
   RNA transcription + 0.00309647 Fe2+ + 0.0250106 Bactoprenyl diphosphate + 0.00309647 Mn2+ + 0.00309647 FAD + 0.0761465 L-Cysteine + 0.010648 Phosphatidylglycerol dioctadecanoyl + 0.246697 L-Arginine + 0.0250106 Peptidoglycan polymer (n subunits) + 0.285438 L-Lysine + 0.135407 GTP + 0.010648 Diisoheptadecanoylphosphatidylglycerol + 0.00309647 2-Demethylmenaquinone 8 + Protein biosynthesis + 0.241799 L-Isoleucine + 0.00309647 Pyridoxal phosphate + 0.00309647 K+ + 0.00309647 Heme + 0.00309647 10-Formyltetrahydrofolate + 0.0908319 UTP + 0.200831 L-Asparagine + 0.00309647 Cu2+ + 0.00309647 ACP + 0.00309647 Sulfate + 0.010648 Dianteisoheptadecanoylphosphatidylethanolamine + 0.010648 phosphatidylethanolamine dioctadecanoyl + 0.120677 L-Tyrosine + 0.00309647 fe3 + 0.010648 Diisoheptadecanoylphosphatidylethanolamine + 0.0133175 dGTP + 0.00309647 GSH + 0.00309647 TPP + 0.00309647 NAD + 0.010648 Isoheptadecanoylcardiolipin (B. subtilis) + 0.179456 L-Serine + 0.00309647 S-Adenosyl-L-methionine + 0.00309647 Riboflavin + 0.211073 L-Threonine + 0.00309647 Calomide + 0.00309647 Ca2+ + 0.00309647 NADP + 35.5403 H2O + 0.427934 L-Alanine + 0.200831 L-Aspartate + 0.00309647 Zn2+ + 0.00309647 Ubiquinone-8 + 0.0841036 CTP + 0.50987 Glycine + 0.219088 L-Glutamine + 0.154519 L-Phenylalanine + 0.0250106 core oligosaccharide lipid A + 0.219088 L-Glutamate + 0.352233 L-Valine + 0.010648 Dianteisoheptadecanoylphosphatidylglycerol + 0.00309647 Tetrahydrofolate + 0.00309647 Siroheme + DNA replication + 0.00309647 CoA + 0.00309647 Putrescine + 0.00309647 Cl- + 0.0792636 L-Histidine + 0.010648 Anteisoheptadecanoylcardiolipin (B. subtilis) + 0.375389 L-Leucine + 0.00309647 Spermidine + 0.0187266 TTP + 0.0133175 dCTP + 40.1102 ATP + 0.0187266 dATP + 0.00309647 Co2+ + 0.0472019 L-Tryptophan + 0.00309647 Mg + 0.184355 L-Proline + 0.00309647 5-Methyltetrahydrofolate + 0.127801 L-Methionine + 0.010648 Stearoylcardiolipin (B. subtilis) + 0.00309647 Menaquinone 8 -> 0.00309647 apo-ACP + 0.00309647 Cobinamide + 0.0250106 Peptidoglycan polymer (n-1 subunits) + 40 H+ + Biomass + 39.9969 Phosphate + 0.00309647 Dimethylbenzimidazole + 40 ADP + 0.484606 PPi  (cytosol_0)

24. Teichoic acid (glucose substituted) export (rxn10195_c0), EC 3.6.3.40
   Prenol-45n teichoic acid-glucose substituted + Peptidoglycan polymer (n-1 subunits) <-> H+ + Undecaprenylphosphate + glycerol teichoic acid (n=45), linked, glucose substituted  (cytosol_0)
   Genes: (fig|657315.3.peg.1546 or fig|657315.3.peg.1488 or fig|657315.3.peg.1518) and fig|657315.3.peg.1487

25. Teichoic acid (unsubstituted) export (rxn10194_c0), EC 3.6.3.40
   Prenol-45n teichoic acid + Peptidoglycan polymer (n-1 subunits) <-> H+ + Undecaprenylphosphate + glycerol teichoic acid (n=45), linked, unsubstituted  (cytosol_0)
   Genes: (fig|657315.3.peg.1546 or fig|657315.3.peg.1488 or fig|657315.3.peg.1518) and fig|657315.3.peg.1487

26. Teichoic acid (D-alanine substituted) export (rxn10196_c0), EC 3.6.3.40
   Prenol-45n teichoic acid-alanine substituted + Peptidoglycan polymer (n-1 subunits) <-> H+ + Undecaprenylphosphate + glycerol teichoic acid (n=45), linked, D-ala substituted  (cytosol_0)
   Genes: (fig|657315.3.peg.1546 or fig|657315.3.peg.1488 or fig|657315.3.peg.1518) and fig|657315.3.peg.1487

27. Peptidoglycan subunit synthesis (rxn10199_c0)
   Undecaprenyl-diphospho-N-acetylmuramoyl--N-acetylglucosamine-L-ala-D-glu-meso-2-6-diaminopimeloyl-D-ala-D-ala + Peptidoglycan polymer (n-1 subunits) <-> Bactoprenyl diphosphate + Peptidoglycan polymer (n subunits)  (cytosol_0)
   Genes: fig|657315.3.peg.2967 or fig|657315.3.peg.177

28. anteisoheptadecanoyl-CDPdiacylglycerol-serine O-phosphatidyltransferase (rxn10227_c0), EC 2.7.8.8
   L-Serine + CDP-1,2-dianteisoheptadecanoylglycerol -> 2 H+ + CMP + Dianteisoheptadecanoylphosphatidylserine  (cytosol_0)
   Genes: unknown gene

29. anteisoheptadecanoyl-phosphatidylserine decarboxylase (rxn10233_c0), EC 4.1.1.65
   2 H+ + Dianteisoheptadecanoylphosphatidylserine -> Dianteisoheptadecanoylphosphatidylethanolamine + CO2  (cytosol_0)
   Genes: unknown gene

30. 12-methyl-tetra-decanoyl-ACP:[acyl-carrier-protein] transferase (rxn05451_c0), EC 2.3.1.0
   CoA + 2 H+ + 12-methyl-tetra-decanoyl-ACP <-> fa4coa + ACP  (cytosol_0)
   Genes: fig|657315.3.peg.3122 or RefSeq.657315.3.FP929049.CDS.163895.164821.fwd

31. 12-methyl-tridecanoyl-ACP:[acyl-carrier-protein] transferase (rxn05455_c0), EC 2.3.1.0
   CoA + 2 H+ + 12-methyl-tridecanoyl-ACP <-> fa1coa + ACP  (cytosol_0)
   Genes: fig|657315.3.peg.3122 or RefSeq.657315.3.FP929049.CDS.163895.164821.fwd

32. 15-methyl-hexa-decanoyl-ACP:[acyl-carrier-protein] transferase (rxn05454_c0), EC 2.3.1.0
   CoA + 2 H+ + 15-methyl-hexa-decanoyl-ACP <-> fa11coa + ACP  (cytosol_0)
   Genes: fig|657315.3.peg.3122 or RefSeq.657315.3.FP929049.CDS.163895.164821.fwd

33. isoheptadecanoyl-1-acylglycerol-3-phosphate O-acyltransferase (rxn10214_c0), EC 2.3.1.51
   1-isoheptadecanoyl-sn-glycerol 3-phosphate + fa11coa -> H+ + 1,2-diisoheptadecanoyl-sn-glycerol 3-phosphate + CoA  (cytosol_0)
   Genes: unknown gene

34. isoheptadecanoyl-phosphatidate cytidylyltransferase (rxn10220_c0), EC 2.7.7.41
   CTP + 1,2-diisoheptadecanoyl-sn-glycerol 3-phosphate <-> PPi + H+ + CDP-1,2-diisoheptadecanoylglycerol  (cytosol_0)
   Genes: fig|657315.3.peg.3271

35. isoheptadecanoyl-CDPdiacylglycerol:sn-glycerol-3-phosphate 3-phosphatidyltransferase (rxn10259_c0), EC 2.7.8.5
   Glycerol-3-phosphate + CDP-1,2-diisoheptadecanoylglycerol <-> CMP + Diisoheptadecanoylphosphatidylglycerophosphate  (cytosol_0)
   Genes: fig|657315.3.peg.1633 or RefSeq.657315.3.FP929049.CDS.2367547.2368089.rev or fig|657315.3.peg.3487

36. isoheptadecanoyl-Phosphatidylglycerophosphate phosphohydrolase (rxn10265_c0), EC 3.1.3.27
   H2O + Diisoheptadecanoylphosphatidylglycerophosphate -> Phosphate + H+ + Diisoheptadecanoylphosphatidylglycerol  (cytosol_0)
   Genes: fig|657315.3.peg.1977

37. isoheptadecanoyl-CDPdiacylglycerol-serine O-phosphatidyltransferase (rxn10226_c0), EC 2.7.8.8
   L-Serine + CDP-1,2-diisoheptadecanoylglycerol -> 2 H+ + CMP + Diisoheptadecanoylphosphatidylserine  (cytosol_0)
   Genes: unknown gene

38. isoheptadecanoyl-phosphatidylserine decarboxylase (rxn10232_c0), EC 4.1.1.65
   2 H+ + Diisoheptadecanoylphosphatidylserine -> CO2 + Diisoheptadecanoylphosphatidylethanolamine  (cytosol_0)
   Genes: unknown gene

39. isoheptadecanoyl-glycerol-3-phosphate O-acyltransferase (rxn10205_c0), EC 2.3.1.15
   Glycerol-3-phosphate + fa11coa -> 1-isoheptadecanoyl-sn-glycerol 3-phosphate + CoA  (cytosol_0)
   Genes: unknown gene

40. 14-methyl-pentadecanoyl-ACP:[acyl-carrier-protein] transferase (rxn05456_c0), EC 2.3.1.0
   CoA + 2 H+ + 14-methyl-pentadecanoyl-ACP <-> fa6coa + ACP  (cytosol_0)
   Genes: fig|657315.3.peg.3122 or RefSeq.657315.3.FP929049.CDS.163895.164821.fwd

41. 3-methylbutanoyl-CoA:[acyl-carrier-protein] transferase (rxn05383_c0), EC 2.3.1.0
   Isovaleryl-CoA + ACP <-> CoA + H+ + isovaleryl-ACP  (cytosol_0)
   Genes: fig|657315.3.peg.3122 or RefSeq.657315.3.FP929049.CDS.163895.164821.fwd

42. 3-methylbutanoyl-ACP:malonyl-[acyl-carrier-protein] C-acyltransferase (decarboxylating) (rxn05384_c0), EC 2.3.1.0
   Malonyl-acyl-carrierprotein- + isovaleryl-ACP -> CO2 + ACP + 5-methyl-3-oxo-hexanoyl-ACP  (cytosol_0)
   Genes: fig|657315.3.peg.6 and unknown gene

43. fatty-acyl-ACP synthase (n-C14:0ACP), mitochondrial (rxn09436_c0)
   Myristoyl-ACP + H2O + ACP + 2 NADP + CO2 -> 2 H+ + Dodecanoyl-ACP + Malonyl-acyl-carrierprotein- + 2 NADPH  (cytosol_0)
   Genes: unknown gene

44. 7-methyl-octanoyl-ACP:malonyl-[acyl-carrier-protein] C-acyltransferase (decarboxylating) (rxn05392_c0), EC 2.3.1.0
   Malonyl-acyl-carrierprotein- + 7-methyl-octanoyl-ACP -> CO2 + ACP + 9-methyl-3-oxo-decanoyl-ACP  (cytosol_0)
   Genes: fig|657315.3.peg.6 and unknown gene

45. 9-methyl-3-oxo-decanoyl-ACP:NADP+ oxidoreductase (rxn05393_c0), EC 1.1.1.0
   NADPH + H+ + 9-methyl-3-oxo-decanoyl-ACP <-> NADP + 9-methyl-3-hydroxy-decanoyl-ACP  (cytosol_0)
   Genes: fig|657315.3.peg.3123 or fig|657315.3.peg.2219 or fig|657315.3.peg.2464 or fig|657315.3.peg.28

46. 9-methyl-3-hydroxy-decanoyl-ACP hydro-lyase (rxn05394_c0), EC 4.2.1.0
   9-methyl-3-hydroxy-decanoyl-ACP -> H2O + 9-methyl-trans-dec-2-enoyl-ACP  (cytosol_0)
   Genes: unknown gene

47. 9-methyl-trans-dec-2-enoyl-ACP:NAD+ oxidoreductase (A-specific) (rxn05441_c0), EC 1.3.1.0
   H+ + 9-methyl-trans-dec-2-enoyl-ACP + NADH -> 9-methyl-decanoyl-ACP + NAD  (cytosol_0)
   Genes: unknown gene

48. 9-methyl-decanoyl-ACP:malonyl-[acyl-carrier-protein] C-acyltransferase (decarboxylating) (rxn05396_c0), EC 2.3.1.0
   Malonyl-acyl-carrierprotein- + 9-methyl-decanoyl-ACP -> CO2 + ACP + 11-methyl-3-oxo-dodecanoyl-ACP  (cytosol_0)
   Genes: fig|657315.3.peg.6 and unknown gene

49. 11-methyl-3-oxo-dodecanoyl-ACP:NADP+ oxidoreductase (rxn05397_c0), EC 1.1.1.0
   NADPH + H+ + 11-methyl-3-oxo-dodecanoyl-ACP <-> NADP + 11-methyl-3-hydroxy-dodecanoyl-ACP  (cytosol_0)
   Genes: fig|657315.3.peg.3123 or fig|657315.3.peg.2219 or fig|657315.3.peg.2464 or fig|657315.3.peg.28

50. 11-methyl-3-hydroxy-dodecanoyl-ACP hydro-lyase (rxn05398_c0), EC 4.2.1.0
   11-methyl-3-hydroxy-dodecanoyl-ACP -> H2O + 11-methyl-trans-dodec-2-enoyl-ACP  (cytosol_0)
   Genes: unknown gene

51. 11-methyl-trans-dodec-2-enoyl-ACP:NAD+ oxidoreductase (A-specific) (rxn05442_c0), EC 1.3.1.0
   H+ + 11-methyl-trans-dodec-2-enoyl-ACP + NADH -> 11-methyl-dodecanoyl-ACP + NAD  (cytosol_0)
   Genes: unknown gene

52. 11-methyl-dodecanoyl-ACP:malonyl-[acyl-carrier-protein] C-acyltransferase (decarboxylating) (rxn05400_c0), EC 2.3.1.0
   Malonyl-acyl-carrierprotein- + 11-methyl-dodecanoyl-ACP -> CO2 + ACP + 13-methyl-3-oxo-tetra-decanoyl-ACP  (cytosol_0)
   Genes: fig|657315.3.peg.6 and unknown gene

53. 13-methyl-3-oxo-tetra-decanoyl-ACP:NADP+ oxidoreductase (rxn05401_c0), EC 1.1.1.0
   NADPH + H+ + 13-methyl-3-oxo-tetra-decanoyl-ACP <-> NADP + 13-methyl-3-hydroxy-tetra-decanoyl-ACP  (cytosol_0)
   Genes: fig|657315.3.peg.3123 or fig|657315.3.peg.2219 or fig|657315.3.peg.2464 or fig|657315.3.peg.28

54. 13-methyl-3-hydroxy-tetra-decanoyl-ACP hydro-lyase (rxn05402_c0), EC 4.2.1.0
   13-methyl-3-hydroxy-tetra-decanoyl-ACP -> H2O + 13-methyl-trans-tetra-dec-2-enoyl-ACP  (cytosol_0)
   Genes: unknown gene

55. 13-methyl-trans-tetra-dec-2-enoyl-ACP:NAD+ oxidoreductase (A-specific) (rxn05443_c0), EC 1.3.1.0
   H+ + 13-methyl-trans-tetra-dec-2-enoyl-ACP + NADH -> 13-methyl-tetra-decanoyl-ACP + NAD  (cytosol_0)
   Genes: unknown gene

56. 13-methyl-tetra-decanoyl-ACP:malonyl-[acyl-carrier-protein] C-acyltransferase (decarboxylating) (rxn05404_c0), EC 2.3.1.0
   Malonyl-acyl-carrierprotein- + 13-methyl-tetra-decanoyl-ACP -> CO2 + ACP + 15-methyl-3-oxo-hexa-decanoyl-ACP  (cytosol_0)
   Genes: fig|657315.3.peg.6 and unknown gene

57. 15-methyl-3-oxo-hexa-decanoyl-ACP:NADP+ oxidoreductase (rxn05405_c0), EC 1.1.1.0
   NADPH + H+ + 15-methyl-3-oxo-hexa-decanoyl-ACP <-> NADP + 15-methyl-3-hydroxy-hexa-decanoyl-ACP  (cytosol_0)
   Genes: fig|657315.3.peg.3123 or fig|657315.3.peg.2219 or fig|657315.3.peg.2464 or fig|657315.3.peg.28

58. 15-methyl-3-hydroxy-hexa-decanoyl-ACP hydro-lyase (rxn05406_c0), EC 4.2.1.0
   15-methyl-3-hydroxy-hexa-decanoyl-ACP -> H2O + 15-methyl-trans-hexa-dec-2-enoyl-ACP  (cytosol_0)
   Genes: unknown gene

59. 15-methyl-trans-hexa-dec-2-enoyl-ACP:NAD+ oxidoreductase (A-specific) (rxn05444_c0), EC 1.3.1.0
   H+ + 15-methyl-trans-hexa-dec-2-enoyl-ACP + NADH -> 15-methyl-hexa-decanoyl-ACP + NAD  (cytosol_0)
   Genes: unknown gene

60. 6-methyl-octanoyl-ACP:malonyl-[acyl-carrier-protein] C-acyltransferase (decarboxylating) (rxn05367_c0), EC 2.3.1.0
   Malonyl-acyl-carrierprotein- + 6-methyl-octanoyl-ACP -> CO2 + ACP + 8-methyl-3-oxo-decanoyl-ACP  (cytosol_0)
   Genes: fig|657315.3.peg.6 and unknown gene

61. 8-methyl-3-oxo-decanoyl-ACP:NADP+ oxidoreductase (rxn05368_c0), EC 1.1.1.0
   NADPH + H+ + 8-methyl-3-oxo-decanoyl-ACP <-> NADP + 8-methyl-3-hydroxy-decanoyl-ACP  (cytosol_0)
   Genes: fig|657315.3.peg.3123 or fig|657315.3.peg.2219 or fig|657315.3.peg.2464 or fig|657315.3.peg.28

62. 8-methyl-3-hydroxy-decanoyl-ACP hydro-lyase (rxn05369_c0), EC 4.2.1.0
   8-methyl-3-hydroxy-decanoyl-ACP -> H2O + 8-methyl-trans-dec-2-enoyl-ACP  (cytosol_0)
   Genes: unknown gene

63. 8-methyl-trans-dec-2-enoyl-ACP:NAD+ oxidoreductase (A-specific) (rxn05435_c0), EC 1.3.1.0
   H+ + 8-methyl-trans-dec-2-enoyl-ACP + NADH -> 8-methyl-decanoyl-ACP + NAD  (cytosol_0)
   Genes: unknown gene

64. 8-methyl-decanoyl-ACP:malonyl-[acyl-carrier-protein] C-acyltransferase (decarboxylating) (rxn05371_c0), EC 2.3.1.0
   Malonyl-acyl-carrierprotein- + 8-methyl-decanoyl-ACP -> CO2 + ACP + 10-methyl-3-oxo-dodecanoyl-ACP  (cytosol_0)
   Genes: fig|657315.3.peg.6 and unknown gene

65. 10-methyl-3-oxo-dodecanoyl-ACP:NADP+ oxidoreductase (rxn05372_c0), EC 1.1.1.0
   NADPH + H+ + 10-methyl-3-oxo-dodecanoyl-ACP <-> NADP + 10-methyl-3-hydroxy-dodecanoyl-ACP  (cytosol_0)
   Genes: fig|657315.3.peg.3123 or fig|657315.3.peg.2219 or fig|657315.3.peg.2464 or fig|657315.3.peg.28

66. 10-methyl-3-hydroxy-dodecanoyl-ACP hydro-lyase (rxn05373_c0), EC 4.2.1.0
   10-methyl-3-hydroxy-dodecanoyl-ACP -> H2O + 10-methyl-trans-dodec-2-enoyl-ACP  (cytosol_0)
   Genes: unknown gene

67. 10-methyl-trans-dodec-2-enoyl-ACP:NADP+ oxidoreductase (A-specific) (rxn05374_c0), EC 1.3.1.0
   H+ + 10-methyl-trans-dodec-2-enoyl-ACP + NADPH -> 10-methyl-dodecanoyl-ACP + NADP  (cytosol_0)
   Genes: unknown gene

68. 10-methyl-dodecanoyl-ACP:malonyl-[acyl-carrier-protein] C-acyltransferase (decarboxylating) (rxn05375_c0), EC 2.3.1.0
   Malonyl-acyl-carrierprotein- + 10-methyl-dodecanoyl-ACP -> CO2 + ACP + 12-methyl-3-oxo-tetra-decanoyl-ACP  (cytosol_0)
   Genes: fig|657315.3.peg.6 and unknown gene

69. 12-methyl-3-oxo-tetra-decanoyl-ACP:NADP+ oxidoreductase (rxn05376_c0), EC 1.1.1.0
   NADPH + H+ + 12-methyl-3-oxo-tetra-decanoyl-ACP <-> NADP + 12-methyl-3-hydroxy-tetra-decanoyl-ACP  (cytosol_0)
   Genes: fig|657315.3.peg.3123 or fig|657315.3.peg.2219 or fig|657315.3.peg.2464 or fig|657315.3.peg.28

70. 12-methyl-3-hydroxy-tetra-decanoyl-ACP hydro-lyase (rxn05377_c0), EC 4.2.1.0
   12-methyl-3-hydroxy-tetra-decanoyl-ACP -> H2O + 12-methyl-trans-tetra-dec-2-enoyl-ACP  (cytosol_0)
   Genes: unknown gene

71. 12-methyl-trans-tetra-dec-2-enoyl-ACP:NAD+ oxidoreductase (A-specific) (rxn05437_c0), EC 1.3.1.0
   H+ + 12-methyl-trans-tetra-dec-2-enoyl-ACP + NADH -> 12-methyl-tetra-decanoyl-ACP + NAD  (cytosol_0)
   Genes: unknown gene

72. 12-methyl-tetra-decanoyl-ACP:malonyl-[acyl-carrier-protein] C-acyltransferase (decarboxylating) (rxn05379_c0), EC 2.3.1.0
   Malonyl-acyl-carrierprotein- + 12-methyl-tetra-decanoyl-ACP -> CO2 + ACP + 14-methyl-3-oxo-hexa-decanoyl-ACP  (cytosol_0)
   Genes: fig|657315.3.peg.6 and unknown gene

73. 14-methyl-3-oxo-hexa-decanoyl-ACP:NADP+ oxidoreductase (rxn05380_c0), EC 1.1.1.0
   NADPH + H+ + 14-methyl-3-oxo-hexa-decanoyl-ACP <-> NADP + 14-methyl-3-hydroxy-hexa-decanoyl-ACP  (cytosol_0)
   Genes: fig|657315.3.peg.3123 or fig|657315.3.peg.2219 or fig|657315.3.peg.2464 or fig|657315.3.peg.28

74. 14-methyl-3-hydroxy-hexa-decanoyl-ACP hydro-lyase (rxn05381_c0), EC 4.2.1.0
   14-methyl-3-hydroxy-hexa-decanoyl-ACP -> H2O + 14-methyl-trans-hexa-dec-2-enoyl-ACP  (cytosol_0)
   Genes: unknown gene

75. 14-methyl-trans-hexa-dec-2-enoyl-ACP:NADP+ oxidoreductase (A-specific) (rxn05382_c0), EC 1.3.1.0
   H+ + 14-methyl-trans-hexa-dec-2-enoyl-ACP + NADPH -> NADP + 14-methyl-hexa-decanoyl-ACP  (cytosol_0)
   Genes: unknown gene

76. 4-methyl-pentanoyl-ACP:malonyl-[acyl-carrier-protein] C-acyltransferase (decarboxylating) (rxn05413_c0), EC 2.3.1.0
   Malonyl-acyl-carrierprotein- + 4-methyl-pentanoyl-ACP -> CO2 + ACP + 6-methyl-3-oxo-heptanoyl-ACP  (cytosol_0)
   Genes: fig|657315.3.peg.6 and unknown gene

77. 6-methyl-3-oxo-heptanoyl-ACP:NADP+ oxidoreductase (rxn05414_c0), EC 1.1.1.0
   NADPH + H+ + 6-methyl-3-oxo-heptanoyl-ACP <-> NADP + 6-methyl-3-hydroxy-heptanoyl-ACP  (cytosol_0)
   Genes: fig|657315.3.peg.3123 or fig|657315.3.peg.2219 or fig|657315.3.peg.2464 or fig|657315.3.peg.28

78. 6-methyl-heptanoyl-ACP:malonyl-[acyl-carrier-protein] C-acyltransferase (decarboxylating) (rxn05417_c0), EC 2.3.1.0
   Malonyl-acyl-carrierprotein- + 6-methyl-heptanoyl-ACP -> CO2 + ACP + 8-methyl-3-oxo-nonanoyl-ACP  (cytosol_0)
   Genes: fig|657315.3.peg.6 and unknown gene

79. 8-methyl-3-oxo-nonanoyl-ACP:NADP+ oxidoreductase (rxn05418_c0), EC 1.1.1.0
   NADPH + H+ + 8-methyl-3-oxo-nonanoyl-ACP <-> NADP + 8-methyl-3-hydroxy-nonanoyl-ACP  (cytosol_0)
   Genes: fig|657315.3.peg.3123 or fig|657315.3.peg.2219 or fig|657315.3.peg.2464 or fig|657315.3.peg.28

80. 12-methyl-tridecanoyl-ACP:malonyl-[acyl-carrier-protein] C-acyltransferase (decarboxylating) (rxn05429_c0), EC 2.3.1.0
   Malonyl-acyl-carrierprotein- + 12-methyl-tridecanoyl-ACP -> CO2 + ACP + 14-methyl-3-oxo-pentadecanoyl-ACP  (cytosol_0)
   Genes: fig|657315.3.peg.6 and unknown gene

81. 14-methyl-3-oxo-pentadecanoyl-ACP:NADP+ oxidoreductase (rxn05430_c0), EC 1.1.1.0
   NADPH + H+ + 14-methyl-3-oxo-pentadecanoyl-ACP <-> NADP + 14-methyl-3-hydroxy-pentadecanoyl-ACP  (cytosol_0)
   Genes: fig|657315.3.peg.3123 or fig|657315.3.peg.2219 or fig|657315.3.peg.2464 or fig|657315.3.peg.28

82. 5-methyl-hexanoyl-ACP:malonyl-[acyl-carrier-protein] C-acyltransferase (decarboxylating) (rxn05388_c0), EC 2.3.1.0
   Malonyl-acyl-carrierprotein- + 5-methyl-hexanoyl-ACP -> CO2 + ACP + 7-methyl-3-oxo-octanoyl-ACP  (cytosol_0)
   Genes: fig|657315.3.peg.6 and unknown gene

83. 7-methyl-3-oxo-octanoyl-ACP:NADP+ oxidoreductase (rxn05389_c0), EC 1.1.1.0
   NADPH + H+ + 7-methyl-3-oxo-octanoyl-ACP <-> NADP + 7-methyl-3-hydroxy-octanoyl-ACP  (cytosol_0)
   Genes: fig|657315.3.peg.3123 or fig|657315.3.peg.2219 or fig|657315.3.peg.2464 or fig|657315.3.peg.28

84. 7-methyl-3-hydroxy-octanoyl-ACP hydro-lyase (rxn05390_c0), EC 4.2.1.0
   7-methyl-3-hydroxy-octanoyl-ACP -> H2O + 7-methyl-trans-oct-2-enoyl-ACP  (cytosol_0)
   Genes: unknown gene

85. 7-methyl-trans-oct-2-enoyl-ACP:NADP+ oxidoreductase (A-specific) (rxn05391_c0), EC 1.3.1.0
   H+ + 7-methyl-trans-oct-2-enoyl-ACP + NADPH -> 7-methyl-octanoyl-ACP + NADP  (cytosol_0)
   Genes: unknown gene

86. 4-methyl-hexanoyl-ACP:malonyl-[acyl-carrier-protein] C-acyltransferase (decarboxylating) (rxn05363_c0), EC 2.3.1.0
   Malonyl-acyl-carrierprotein- + 4-methyl-hexanoyl-ACP -> CO2 + ACP + 6-methyl-3-oxo-octanoyl-ACP  (cytosol_0)
   Genes: fig|657315.3.peg.6 and unknown gene

87. 6-methyl-3-oxo-octanoyl-ACP:NADP+ oxidoreductase (rxn05364_c0), EC 1.1.1.0
   NADPH + H+ + 6-methyl-3-oxo-octanoyl-ACP <-> NADP + 6-methyl-3-hydroxy-octanoyl-ACP  (cytosol_0)
   Genes: fig|657315.3.peg.3123 or fig|657315.3.peg.2219 or fig|657315.3.peg.2464 or fig|657315.3.peg.28

88. 6-methyl-3-hydroxy-octanoyl-ACP hydro-lyase (rxn05365_c0), EC 4.2.1.0
   6-methyl-3-hydroxy-octanoyl-ACP -> H2O + 6-methyl-trans-oct-2-enoyl-ACP  (cytosol_0)
   Genes: unknown gene

89. 6-methyl-trans-oct-2-enoyl-ACP:NAD+ oxidoreductase (A-specific) (rxn05434_c0), EC 1.3.1.0
   H+ + 6-methyl-trans-oct-2-enoyl-ACP + NADH -> 6-methyl-octanoyl-ACP + NAD  (cytosol_0)
   Genes: unknown gene

90. 3-Oxooctodecanoyl-ACP:malonyl-[acyl-carrier-protein] C-acyltransferase (decarboxylating) (rxn05460_c0), EC 2.3.1.0
   hexadecanoyl-acp + Malonyl-acyl-carrierprotein- -> CO2 + ACP + 3-Oxooctodecanoyl-ACP  (cytosol_0)
   Genes: fig|657315.3.peg.6 and unknown gene

91. 3-Hydroxyoctodecanoyl-ACP:NADP+ oxidoreductase (rxn05461_c0), EC 1.1.1.0
   NADPH + H+ + 3-Oxooctodecanoyl-ACP <-> NADP + 3-Hydroxyoctodecanoyl-ACP  (cytosol_0)
   Genes: fig|657315.3.peg.3123 or fig|657315.3.peg.2219 or fig|657315.3.peg.2464 or fig|657315.3.peg.28

92. 8-methyl-nonanoyl-ACP:malonyl-[acyl-carrier-protein] C-acyltransferase (decarboxylating) (rxn05421_c0), EC 2.3.1.0
   Malonyl-acyl-carrierprotein- + 8-methyl-nonanoyl-ACP -> CO2 + ACP + 10-methyl-3-oxo-undecanoyl-ACP  (cytosol_0)
   Genes: fig|657315.3.peg.6 and unknown gene

93. 10-methyl-3-oxo-undecanoyl-ACP:NADP+ oxidoreductase (rxn05422_c0), EC 1.1.1.0
   NADPH + H+ + 10-methyl-3-oxo-undecanoyl-ACP <-> NADP + 10-methyl-3-hydroxy-undecanoyl-ACP  (cytosol_0)
   Genes: fig|657315.3.peg.3123 or fig|657315.3.peg.2219 or fig|657315.3.peg.2464 or fig|657315.3.peg.28

94. 10-methyl-undecanoyl-ACP:malonyl-[acyl-carrier-protein] C-acyltransferase (decarboxylating) (rxn05425_c0), EC 2.3.1.0
   Malonyl-acyl-carrierprotein- + 10-methyl-undecanoyl-ACP -> CO2 + ACP + 12-methyl-3-oxo-tridecanoyl-ACP  (cytosol_0)
   Genes: fig|657315.3.peg.6 and unknown gene

95. 12-methyl-3-oxo-tridecanoyl-ACP:NADP+ oxidoreductase (rxn05426_c0), EC 1.1.1.0
   NADPH + H+ + 12-methyl-3-oxo-tridecanoyl-ACP <-> NADP + 12-methyl-3-hydroxy-tridecanoyl-ACP  (cytosol_0)
   Genes: fig|657315.3.peg.3123 or fig|657315.3.peg.2219 or fig|657315.3.peg.2464 or fig|657315.3.peg.28

96. 5-methyl-3-oxo-hexanoyl-ACP:NADP+ oxidoreductase (rxn05385_c0), EC 1.1.1.0
   NADPH + H+ + 5-methyl-3-oxo-hexanoyl-ACP <-> NADP + 5-methyl-3-hydroxy-hexanoyl-ACP  (cytosol_0)
   Genes: fig|657315.3.peg.3123 or fig|657315.3.peg.2219 or fig|657315.3.peg.2464 or fig|657315.3.peg.28

97. 5-methyl-3-hydroxy-hexanoyl-ACP hydro-lyase (rxn05386_c0), EC 4.2.1.0
   5-methyl-3-hydroxy-hexanoyl-ACP -> H2O + 5-methyl-trans-hex-2-enoyl-ACP  (cytosol_0)
   Genes: unknown gene

98. 5-methyl-trans-hex-2-enoyl-ACP:NADP+ oxidoreductase (A-specific) (rxn05387_c0), EC 1.3.1.0
   H+ + NADPH + 5-methyl-trans-hex-2-enoyl-ACP -> 5-methyl-hexanoyl-ACP + NADP  (cytosol_0)
   Genes: unknown gene

99. 4-methyl-3-oxo-pentanoyl-ACP:NADP+ oxidoreductase (rxn05410_c0), EC 1.1.1.0
   NADPH + H+ + 4-methyl-3-oxo-pentanoyl-ACP <-> NADP + 4-methyl-3-hydroxy-pentanoyl-ACP  (cytosol_0)
   Genes: fig|657315.3.peg.3123 or fig|657315.3.peg.2219 or fig|657315.3.peg.2464 or fig|657315.3.peg.28

100. 4-methyl-3-oxo-hexanoyl-ACP:NADP+ oxidoreductase (rxn05360_c0), EC 1.1.1.0
   NADPH + H+ + 4-methyl-3-oxo-hexanoyl-ACP <-> NADP + 4-methyl-3-hydroxy-hexanoyl-ACP  (cytosol_0)
   Genes: fig|657315.3.peg.3123 or fig|657315.3.peg.2219 or fig|657315.3.peg.2464 or fig|657315.3.peg.28

101. 4-methyl-3-hydroxy-hexanoyl-ACP hydro-lyase (rxn05361_c0), EC 4.2.1.0
   4-methyl-3-hydroxy-hexanoyl-ACP -> H2O + 4-methyl-trans-hex-2-enoyl-ACP  (cytosol_0)
   Genes: unknown gene

102. 4-methyl-trans-hex-2-enoyl-ACP:NADP+ oxidoreductase (A-specific) (rxn05362_c0), EC 1.3.1.0
   H+ + NADPH + 4-methyl-trans-hex-2-enoyl-ACP -> 4-methyl-hexanoyl-ACP + NADP  (cytosol_0)
   Genes: unknown gene

103. DNA replication (rxn13783_c0)
   -> DNA replication  (cytosol_0)
   Genes: (fig|657315.3.peg.420 or RefSeq.657315.3.FP929049.CDS.3233908.3236532.rev or fig|657315.3.peg.2224) and (fig|657315.3.peg.2222 or RefSeq.657315.3.FP929049.CDS.3236622.3238559.rev or fig|657315.3.peg.2223 or fig|657315.3.peg.421) and (fig|657315.3.peg.3941 or fig|657315.3.peg.2038 or fig|657315.3.peg.1208 or RefSeq.657315.3.FP929049.CDS.2832173.2834005.rev) and unknown gene and (fig|657315.3.peg.2528 or fig|657315.3.peg.1050 or fig|657315.3.peg.2060) and fig|657315.3.peg.2901 and (fig|657315.3.peg.927 or fig|657315.3.peg.3276 or fig|657315.3.peg.3275) and (fig|657315.3.peg.3899 or fig|657315.3.peg.2144) and (fig|657315.3.peg.2419 or RefSeq.657315.3.FP929049.CDS.1336527.1337162.fwd or fig|657315.3.peg.562) and (fig|657315.3.peg.3314 or fig|657315.3.peg.3313) and unknown gene and fig|657315.3.peg.526 and fig|657315.3.peg.3312 and unknown gene and (RefSeq.657315.3.FP929049.CDS.2102016.2104103.fwd or fig|657315.3.peg.3216) and (fig|657315.3.peg.425 or RefSeq.657315.3.FP929049.CDS.3241396.3242754.rev) and (fig|657315.3.peg.1315 or fig|657315.3.peg.1314) and fig|657315.3.peg.1042 and fig|657315.3.peg.424 and fig|657315.3.peg.3928 and fig|657315.3.peg.2661 and unknown genes

104. aminopeptidase (rxn12637_c0), EC 3.4.13.18
   H2O + gly-asp-L <-> Glycine + L-Aspartate  (cytosol_0)
   Genes: fig|657315.3.peg.2500 or fig|657315.3.peg.2754

105. Gly-Phe aminopeptidase (rxn12846_c0), EC 3.4.11.2
   H2O + Gly-Phe <-> Glycine + L-Phenylalanine  (cytosol_0)
   Genes: fig|657315.3.peg.2500 or fig|657315.3.peg.2754

106. aminopeptidase (rxn12641_c0), EC 3.4.13.18
   H2O + L-alanylglycine <-> Glycine + L-Alanine  (cytosol_0)
   Genes: fig|657315.3.peg.2500 or fig|657315.3.peg.2754

107. Gly-Try aminopeptidase (rxn12847_c0), EC 3.4.11.2
   H2O + Gly-Tyr <-> Glycine + L-Tyrosine  (cytosol_0)
   Genes: fig|657315.3.peg.2500 or fig|657315.3.peg.2754

108. aminopeptidase (rxn12646_c0), EC 3.4.13.18
   H2O + Gly-Gln <-> Glycine + L-Glutamine  (cytosol_0)
   Genes: fig|657315.3.peg.2500 or fig|657315.3.peg.2754

109. Gly-Cys aminopeptidase (rxn12844_c0), EC 3.4.11.2
   H2O + Gly-Cys <-> Glycine + L-Cysteine  (cytosol_0)
   Genes: fig|657315.3.peg.2500 or fig|657315.3.peg.2754

110. methionyl aminopeptidase (rxn12634_c0)
   H2O + gly-glu-L <-> L-Glutamate + Glycine  (cytosol_0)
   Genes: fig|657315.3.peg.2500 or fig|657315.3.peg.2754

111. 10-Formyltetrahydrofolate:L-glutamate ligase (ADP-forming) (rxn01210_c0), EC 6.3.2.12, 6.3.2.17
   ATP + L-Glutamate + 10-Formyltetrahydrofolate -> ADP + Phosphate + H+ + 10-Formyl-THF-L-glutamate  (cytosol_0)
   Genes: fig|657315.3.peg.1090 and fig|657315.3.peg.1090

112. methionyl aminopeptidase (rxn12640_c0)
   H2O + ala-L-glu-L <-> L-Glutamate + L-Alanine  (cytosol_0)
   Genes: fig|657315.3.peg.2500 or fig|657315.3.peg.2754

113. 4-Hydroxy-L-glutamate:2-oxoglutarate aminotransferase (rxn02339_c0), EC 2.6.1.23
   2-Oxoglutarate + 4-Hydroxy-L-glutamate <-> L-Glutamate + 4-Hydroxy-2-oxoglutarate  (cytosol_0)
   Genes: fig|657315.3.peg.2703 or fig|657315.3.peg.1037 or fig|657315.3.peg.1958

114. ATP:L-glutamate 1-phosphotransferase (rxn00181_c0), EC 2.7.2.13
   ATP + L-Glutamate + H+ <-> ADP + L-Glutamyl 1-phosphate  (cytosol_0)
   Genes: fig|657315.3.peg.1121

115. methionyl aminopeptidase (rxn12644_c0)
   H2O + ala-L-Thr-L <-> L-Alanine + L-Threonine  (cytosol_0)
   Genes: fig|657315.3.peg.2500 or fig|657315.3.peg.2754

116. aminopeptidase (rxn12639_c0), EC 3.4.13.18
   H2O + Ala-Gln <-> L-Alanine + L-Glutamine  (cytosol_0)
   Genes: fig|657315.3.peg.2500 or fig|657315.3.peg.2754

117. aminopeptidase (rxn12633_c0), EC 3.4.13.18
   H2O + ala-L-asp-L <-> L-Alanine + L-Aspartate  (cytosol_0)
   Genes: fig|657315.3.peg.2500 or fig|657315.3.peg.2754

118. aminopeptidase (rxn12642_c0), EC 3.4.13.18
   H2O + Ala-His <-> L-Alanine + L-Histidine  (cytosol_0)
   Genes: fig|657315.3.peg.2500 or fig|657315.3.peg.2754

119. methionyl aminopeptidase (rxn12636_c0)
   H2O + H+ + met-L-ala-L <-> L-Alanine + L-Methionine  (cytosol_0)
   Genes: fig|657315.3.peg.2500 or fig|657315.3.peg.2754

120. aminopeptidase (rxn12635_c0), EC 3.4.13.18
   H2O + Gly-Met <-> Glycine + L-Methionine  (cytosol_0)
   Genes: fig|657315.3.peg.2500 or fig|657315.3.peg.2754

121. Gly-Leu aminopeptidase (rxn12845_c0), EC 3.4.11.2
   H2O + Gly-Leu <-> Glycine + L-Leucine  (cytosol_0)
   Genes: fig|657315.3.peg.2500 or fig|657315.3.peg.2754

122. Glycodeoxycholate amidohydrolase (rxn03094_c0), EC 3.5.1.24
   H2O + Glycodeoxycholate <-> Glycine + Deoxycholate  (cytosol_0)
   Genes: RefSeq.657315.3.FP929049.CDS.2842362.2843117.rev or RefSeq.657315.3.FP929049.CDS.460286.464659.fwd or fig|657315.3.peg.146 or RefSeq.657315.3.FP929049.CDS.3469982.3470746.rev or fig|657315.3.peg.643 or fig|657315.3.peg.1862 or RefSeq.657315.3.FP929049.CDS.765352.766413.fwd or RefSeq.657315.3.FP929049.CDS.3013271.3014365.fwd or fig|657315.3.peg.880